One subsystem of Lactobacillus sharpeae JCM 1186 = DSM 20505 (Tjmoutinho/Lactobacillus), a genome-scale metabolic model of Lacticaseibacillus sharpeae JCM 1186 = DSM 20505: 4 reactions and 3 genes.
The model file names no subsystems; reactions are grouped by the subsystem or pathway that their identifiers have in BiGG, VMH, KEGG or MetaCyc, so a group may be only a fragment of its pathway.

1. rxn04779, EC 3.5.4.-
   H2O + H+ + Cyromazine ⇌ NH3 + N-Cyclopropylammeline  (cytosol)
   Genes: 1291052_._4_._peg_._700

2. rxn04780, EC 3.5.4.-
   H2O + H+ + N-Cyclopropylammeline ⇌ NH3 + N-Cyclopropylammelide  (cytosol)
   Genes: 1291052_._4_._peg_._700

3. rxn04781, EC 3.5.4.-
   H2O + H+ + N-Cyclopropylammelide ⇌ Cyanuric acid + Cyclopropylamine  (cytosol)
   Genes: 1291052_._4_._peg_._700

4. biuret amidohydrolase, EC 3.5.1.84
   H2O + Biuret ⇌ NH3 + Allophanate  (cytosol)
   Genes: 1291052_._4_._peg_._1841 or 1291052_._4_._peg_._287

Genes: 1291052_._4_._peg_._700, 1291052_._4_._peg_._1841, 1291052_._4_._peg_._287

Subsystem: Atrazine degradation